Ochrobactrum_SEED_model (davidarturolr/BCOM4102): Fatty Acid Degradation
Organism: an organism or community that the file does not name
5 reactions and 12 genes.
The model file names no subsystems; reactions are grouped by the subsystem or pathway that their identifiers have in BiGG, VMH, KEGG or MetaCyc, so a group may be only a fragment of its pathway.

1. (S)-3-Hydroxybutanoyl-CoA:NAD+ oxidoreductase (rxn01451_c0), EC 1.1.1.211, 1.1.1.35
   NAD + (S)-3-Hydroxybutyryl-CoA ⇌ NADH + H+ + Acetoacetyl-CoA  (cytosol_0)
   Genes: (fig|6666666.757263.peg.1469 and (fig|6666666.757263.peg.43 or fig|6666666.757263.peg.1170 or fig|6666666.757263.peg.240 or fig|6666666.757263.peg.1469)) or (fig|6666666.757263.peg.240 or fig|6666666.757263.peg.1469 or fig|6666666.757263.peg.43 or fig|6666666.757263.peg.1170)

2. Acetyl-CoA:acetyl-CoA C-acetyltransferase (rxn00178_c0), EC 2.3.1.9
   2 Acetyl-CoA ⇌ CoA + Acetoacetyl-CoA  (cytosol_0)
   Genes: (fig|6666666.757263.peg.1171 or fig|6666666.757263.peg.1470) or (fig|6666666.757263.peg.1171 or fig|6666666.757263.peg.102 or fig|6666666.757263.peg.1470)

3. primary_alcohol:NAD+ oxidoreductase (rxn05871_c0), EC 1.1.1.1, 1.1.1.71
   NAD + 1-Alcohol ⇌ NADH + H+ + RCHO  (cytosol_0)
   Genes: fig|6666666.757263.peg.1347 or fig|6666666.757263.peg.51 or fig|6666666.757263.peg.202

4. (S)-3-Hydroxybutanoyl-CoA 3-epimerase (rxn02345_c0), EC 5.1.2.3
   (S)-3-Hydroxybutyryl-CoA ⇌ (R)-3-Hydroxybutanoyl-CoA  (cytosol_0)
   Genes: (fig|6666666.757263.peg.43 or fig|6666666.757263.peg.240 or fig|6666666.757263.peg.1469) or (fig|6666666.757263.peg.240 or fig|6666666.757263.peg.1469 or fig|6666666.757263.peg.43)

5. (S)-3-Hydroxybutanoyl-CoA hydro-lyase (rxn02167_c0), EC 4.2.1.-, 4.2.1.17, 4.2.1.55
   (S)-3-Hydroxybutyryl-CoA ⇌ H2O + Crotonyl-CoA  (cytosol_0)
   Genes: fig|6666666.757263.peg.52 or fig|6666666.757263.peg.237 or fig|6666666.757263.peg.43 or fig|6666666.757263.peg.240